455432.5 (emmamglass/ProbioticsAndWomensHealth): Alanine, aspartate and glutamate metabolism
Organism: Nocardia terpenica
24 reactions and 77 genes.
The model file names no subsystems; reactions are grouped by the subsystem or pathway that their identifiers have in BiGG, VMH, KEGG or MetaCyc, so a group may be only a fragment of its pathway.
The model names genes by KEGG entries, such as gms:SOIL9_57740. These are probably homologs, not this organism's own genes.

1. (S)-1-Pyrroline-5-Carboxylate:Nadp+ Oxidoreductase (rxn33563_c), EC 1.5.1.12
   1-Pyrroline-5-carboxylate + 2 H2O + NADP <-> NADPH + L-Glutamate + H+  (cytosol)
   Genes: gms:SOIL9_57740 or scs:Sta7437_2545 or ntp:CRH09_33470 or ntp:CRH09_12740

2. ALT (rxn38029_c), EC 2.6.1.2
   L-Alanine + 2-Oxoglutarate <-> Pyruvate + L-Glutamate  (cytosol)
   Genes: ntp:CRH09_38170 or nbr:O3I_020395

3. L-Alanine:NAD+ oxidoreductase (deaminating) (rxn00278_c), EC 1.4.1.1
   H2O + NAD + L-Alanine <-> NADH + NH3 + Pyruvate + H+  (cytosol)
   Genes: ntp:CRH09_29440 or ntp:CRH09_10305 or ntp:CRH09_31405 or ntp:CRH09_31885 or strt:A8713_16900

4. Alanine--Glyoxylate Aminotransferase (rxn32557_c), EC 2.6.1.44
   L-Alanine + Glyoxalate <-> Pyruvate + Glycine  (cytosol)
   Genes: ntp:CRH09_23565

5. GOGAT (rxn27889_c), EC 1.4.1.13
   NADP + 2 L-Glutamate <-> L-Glutamine + NADPH + 2-Oxoglutarate + H+  (cytosol)
   Genes: ntp:CRH09_00320 or paeu:BN889_05589 or ntp:CRH09_00325 or ave:Arcve_0800 or tpie:A7C91_02310 or asac:ATHSA_1627

6. Glutamate Dehydrogenase 2 (rxn27887_c), EC 1.4.1.3, 1.4.1.4
   H2O + NADP + L-Glutamate <-> NADPH + NH3 + 2-Oxoglutarate + H+  (cytosol)
   Genes: ntp:CRH09_00320 or gmr:GmarT_16660 or paeu:BN889_05589 or ntp:CRH09_00325 or ave:Arcve_0800 or tpie:A7C91_02310 or asac:ATHSA_1627

7. L-Glutamate:NAD+ oxidoreductase (deaminating) (rxn19827_c), EC 1.4.1.2, 1.4.1.3, 1.4.1.4
   H2O + NAD + L-Glutamate <-> NADH + NH3 + 2-Oxoglutarate + H+  (cytosol)
   Genes: gmr:GmarT_16660 or ntp:CRH09_09735

8. Gaba Transaminase (rxn27867_c), EC 2.6.1.19
   GABA + 2-Oxoglutarate <-> L-Glutamate + 4-Oxobutanoate  (cytosol)
   Genes: ntp:CRH09_07665 or ntp:CRH09_25835

9. 1-Pyrroline-5-Carboxylate Dehydrogenase (rxn32901_c), EC 1.5.1.12
   2 H2O + NAD + 1-Pyrroline-5-carboxylate <-> NADH + L-Glutamate + H+  (cytosol)
   Genes: gms:SOIL9_57740 or scs:Sta7437_2545 or ntp:CRH09_33470 or ntp:CRH09_12740

10. Glutamate-Ammonia Ligase (rxn19836_c), EC 6.3.1.2
   ATP + NH3 + L-Glutamate -> ADP + Phosphate + L-Glutamine + H+  (cytosol)
   Genes: ntp:CRH09_12160 or ntp:CRH09_20405 or ntp:CRH09_17265 or ntp:CRH09_12255

11. GLUN (rxn30680_c), EC 3.5.1.2, 3.5.1.38, 6.3.5.4
   H2O + L-Glutamine -> NH3 + L-Glutamate  (cytosol)
   Genes: gln:F1C58_04525 or haxi:HAALTHF_04080n or ntp:CRH09_14900 or ntp:CRH09_22475 or ntp:CRH09_22470 or fsy:FsymDg_3316 or bri:FDF13_00640 or ctc:CTC_01706 or ntp:CRH09_20435 or psei:GCE65_07895

12. Glucosamine--Fructose-6-Phosphate Aminotransferase (Isomerizing) (rxn32371_c), EC 2.6.1.16
   L-Glutamine + D-fructose-6-phosphate <-> L-Glutamate + D-Glucosamine phosphate  (cytosol)
   Genes: red:roselon_00100 or cceu:CBR64_06755 or plan:A1s21148_05865 or ntp:CRH09_14220 or ntp:CRH09_05865

13. 2-oxoglutarate-glutamate aminotransferase (rxn30355_c), EC 2.6.1.1
   2-Oxoglutarate + L-Aspartate <-> L-Glutamate + Oxaloacetate  (cytosol)
   Genes: sfi:SFUL_448 or pmut:DPM13_18890

14. GLUDC (rxn34786_c), EC 4.1.1.15
   L-Glutamate + H+ -> CO2 + GABA  (cytosol)
   Genes: ntp:CRH09_03705

15. 2-Oxosuccinamate amidohydrolase (rxn24177_c), EC 3.5.1.-, 3.5.1.3
   2-Oxosuccinamate + H2O <-> NH3 + Oxaloacetate  (cytosol)
   Genes: hgn:E6W36_08880 or pbv:AR543_16235

16. AS (rxn38046_c), EC 6.3.5.4
   H2O + ATP + L-Aspartate + L-Glutamine -> PPi + AMP + L-Glutamate + 2 H+ + L-Asparagine  (cytosol)
   Genes: ntp:CRH09_27295 or nah:F5544_10645 or ntp:CRH09_31005 or ntp:CRH09_24040 or sgu:SGLAU_04420 or ntp:CRH09_08795 or ntp:CRH09_12375

17. ASNN (rxn30618_c), EC 3.5.1.1, 3.5.1.38
   L-Asparagine + H2O -> NH3 + L-Aspartate  (cytosol)
   Genes: slau:SLA_1544 or ntp:CRH09_16065 or cmp:Cha6605_5076

18. L-ASPARTATE-OXIDASE-RXN (rxn32053_c), EC 1.4.3.16, 1.4.3.2
   H2O + O2 + L-Aspartate -> NH3 + H2O2 + Oxaloacetate  (cytosol)
   Genes: ntp:CRH09_13105 or nno:NONO_c64090

19. ARGSS (rxn27717_c), EC 6.3.4.5
   ATP + L-Aspartate + Citrulline -> PPi + AMP + 2 H+ + L-Argininosuccinate  (cytosol)
   Genes: ntp:CRH09_13745

20. 2-(Nomega-L-arginino)succinate arginine-lyase (fumarate-forming) (rxn27716_c), EC 4.3.2.1
   L-Argininosuccinate <-> L-Arginine + Fumarate  (cytosol)
   Genes: bgo:BM43_2872 or ntp:CRH09_13755 or cbol:CGC65_22565 or sxi:SXIM_52650

21. L-Aspartate ammonia-lyase (rxn00347_c), EC 3.5.1.38, 4.3.1.1
   L-Aspartate <-> NH3 + Fumarate  (cytosol)
   Genes: caby:Cabys_2095

22. Succinate-Semialdehyde Dehydrogenase (Nad(P)+) (rxn32195_c), EC 1.2.1.16, 1.2.1.79
   4-Oxobutanoate + H2O + NADP <-> Succinate + NADPH + 2 H+  (cytosol)
   Genes: ntp:CRH09_25830 or ntp:CRH09_02460 or ntp:CRH09_18200 or nah:F5544_04785 or ntp:CRH09_32495 or halp:DOS48_07970 or ntp:CRH09_07670 or ntp:CRH09_16880 or ntp:CRH09_26930 or mtua:CSH63_32115 or micb:MicB006_4131 or ntp:CRH09_35635 or aza:AZKH_2557

23. Succinate-semialdehyde dehydrogenase (rxn31894_c), EC 1.2.1.16, 1.2.1.24
   H2O + NAD + 4-Oxobutanoate <-> NADH + Succinate + 2 H+  (cytosol)
   Genes: ntp:CRH09_25830 or ntp:CRH09_02460 or ntp:CRH09_18200 or nah:F5544_04785 or ntp:CRH09_32495 or halp:DOS48_07970 or ntp:CRH09_07670 or ntp:CRH09_16880 or ntp:CRH09_26930 or mtua:CSH63_32115 or micb:MicB006_4131 or ntp:CRH09_35635 or aza:AZKH_2557

24. 2-Oxoglutaramate amidohydrolase (rxn31885_c), EC 3.5.1.-, 3.5.1.111, 3.5.1.3
   2-Oxoglutaramate + H2O <-> NH3 + 2-Oxoglutarate  (cytosol)
   Genes: hgn:E6W36_08880 or pbv:AR543_16235